One subsystem of Brevundimonas-naejangsanensis (paromita98/RECONSTRUCTION-OF-GENOME-SCALE-METABOLIC-MODEL), a genome-scale metabolic model of Brevundimonas naejangsanensis: 3 reactions and 1 gene.

reaction | equation | compartment | EC | gene rule | PMID
ATP:D-fructose 6-phosphotransferase | ATP + D-Fructose => H+ + ADP + D-fructose-6-phosphate | cytosol | 2.7.1.4 | NZ_CP032707_1_392495_393379 | -
ATP:D-fructose 6-phosphotransferase | ATP + D-Fructose => H+ + ADP + 6-O-phosphonato-beta-D-fructofuranose | cytosol | 2.7.1.4 | NZ_CP032707_1_392495_393379 | -
ATP:D-fructose 6-phosphotransferase | ATP + FRUCTOSE => H+ + ADP + 6-O-phosphonato-beta-D-fructofuranose | cytosol | 2.7.1.4 | NZ_CP032707_1_392495_393379 | -

Subsystem: sucrose degradation I (sucrose phosphotransferase)